Degradation of aromatic compounds - Temnothorax nylanderi
KEGG pathway tny01220
Organism: Temnothorax nylanderi (Eukaryotes > Animals > Insects > Hymenoptera)
Projected from a reference pathway through KEGG orthologs, so not all of it need apply to this organism.
Only part of this genome's gene assignments is listed here.
Class: Pathway map

[Reactions]
* 1-Hydroxymethylnaphthalene => 1-Naphthaldehyde. 1-Hydroxymethylnaphthalene + NAD+ <=> 1-Naphthaldehyde + NADH + H+ (R06917, EC 1.1.1.1). Catalysed by S-(hydroxymethyl)glutathione dehydrogenase / alcohol dehydrogenase: Fdh (139770176).
* (2-Naphthyl)methanol => 2-Naphthaldehyde. (2-Naphthyl)methanol + NAD+ <=> 2-Naphthaldehyde + NADH + H+ (R06927, EC 1.1.1.1). Catalysed by S-(hydroxymethyl)glutathione dehydrogenase / alcohol dehydrogenase: Fdh.
